mycobacterial sulfolipid biosynthesis in an organism or community that the file does not name
Subsystem of SRR22360824_bin.17 (ParkinsonLab/Chicken_microbiome), a genome-scale metabolic model of an organism or community that the file does not name. It holds 6 reactions.

1. Dodecanoyl-[acyl-carrier-protein] hydrolase, EC 3.1.2.14
   H2O + Dodecanoyl-ACP → H+ + ACP + ddca  (cytosol)
   KEGG R04014; MetaNetX MNXR108591

2. fatty-acyl-ACP hydrolase, EC 3.1.2.14
   H2O + Decanoyl-ACP → H+ + ACP + Decanoate  (cytosol)
   KEGG R08158; MetaNetX MNXR111735

3. fatty-acyl-ACP hydrolase, EC 3.1.2.14
   H2O + Myristoyl-ACP → H+ + ACP + Myristic acid  (cytosol)
   KEGG R08159; MetaNetX MNXR111736

4. fatty-acyl-ACP hydrolase, EC 3.1.2.14
   H2O + Octanoyl-ACP → H+ + ACP + octanoate  (cytosol)
   KEGG R08157; MetaNetX MNXR111734

5. fatty-acyl-ACP hydrolase, EC 3.1.2.14
   H2O + Octadecanoyl-ACP → H+ + ACP + ocdca  (cytosol)

6. RXN-9548, EC 3.1.2.14
   H2O + Stearoyl-[acyl-carrier protein] → H+ + ACP + ocdca  (cytosol)